Path2Models BMID000000140673: Citrate cycle (TCA cycle)
Organism: Clostridium botulinum (strain Eklund 17B / Type B)
19 reactions and 26 genes.
The model assigns no subsystems; reactions are grouped by the KEGG pathway of their KEGG reaction, so a group may be only a fragment of its pathway. Arrows are two-way because the pipeline did not curate directions.

1. oxalosuccinate carboxy-lyase (2-oxoglutarate-forming), EC 1.1.1.41, 1.1.1.42, 4.1.1.-
   H(+) + oxalatosuccinate(3-) ⇌ CO(2) + 2-oxoglutarate  (intracellular)
   Genes: CLL_A2649 or MetaCyc_GJ4H_2637_MONOMER

2. Isocitrate:NAD+ oxidoreductase (decarboxylating), EC 1.1.1.286, 1.1.1.41
   NAD(+) + isocitrate(3-) ⇌ NADH(2-) + CO(2) + 2-oxoglutarate  (intracellular)
   Genes: CLL_A2649

3. 2-oxoglutarate:ferredoxin oxidoreductase (decarboxylating), EC 1.2.7.3
   2 H(+) + CO(2) + 2 reduced ferredoxin + succinyl-CoA(5-) ⇌ CoA + 2 oxidized ferredoxin + 2-oxoglutarate  (intracellular)
   Genes: CLL_A3389

4. R00621, EC 1.2.4.2
   2 H(+) + 2-oxoglutarate + Thiamine diphosphate ⇌ CO(2) + 3-Carboxy-1-hydroxypropyl-ThPP  (intracellular)
   Genes: CLL_A3389

5. R03316, EC 1.2.4.2
   [Dihydrolipoyllysine-residue succinyltransferase] S-succinyldihydrolipoyllysine + Thiamine diphosphate ⇌ 3-Carboxy-1-hydroxypropyl-ThPP + Enzyme N6-(lipoyl)lysine  (intracellular)
   Genes: CLL_A3389

6. enzyme N6-(dihydrolipoyl)lysine:NAD+ oxidoreductase, EC 1.8.1.4
   H(+) + NADH(2-) + Enzyme N6-(lipoyl)lysine ⇌ dihydrolipoylprotein + NAD(+)  (intracellular)
   Genes: CLL_A3389

7. succinyl-CoA:enzyme N6-(dihydrolipoyl)lysine S-succinyltransferase, EC 2.3.1.61
   dihydrolipoylprotein + succinyl-CoA(5-) ⇌ CoA + [Dihydrolipoyllysine-residue succinyltransferase] S-succinyldihydrolipoyllysine  (intracellular)
   Genes: CLL_A3389

8. acetyl-CoA:enzyme N6-(dihydrolipoyl)lysine S-acetyltransferase, EC 2.3.1.12
   dihydrolipoylprotein + acetyl-CoA(4-) ⇌ CoA + [Dihydrolipoyllysine-residue acetyltransferase] S-acetyldihydrolipoyllysine  (intracellular)
   Genes: CLL_A3389

9. R03270, EC 1.2.4.1
   H(+) + [Dihydrolipoyllysine-residue acetyltransferase] S-acetyldihydrolipoyllysine + Thiamine diphosphate ⇌ 2-Hydroxyethyl-ThPP + Enzyme N6-(lipoyl)lysine  (intracellular)
   Genes: CLL_A3389

10. pyruvate:thiamin diphosphate acetaldehydetransferase (decarboxylating), EC 1.2.4.1, 2.2.1.6, 4.1.1.1
   H(+) + H(+) + pyruvate + Thiamine diphosphate ⇌ CO(2) + 2-Hydroxyethyl-ThPP  (intracellular)
   Genes: CLL_A0321 or CLL_A0326 or CLL_A0726 or CLL_A0727 or CLL_A2334 or CLL_A3272 or CLL_A3389

11. pyruvate:ferredoxin 2-oxidoreductase (CoA-acetylating), EC 1.2.7.-, 1.2.7.1
   H(+) + CO(2) + reduced ferredoxin + acetyl-CoA(4-) ⇌ CoA + oxidized ferredoxin + pyruvate  (intracellular)
   Genes: CLL_A0790 or CLL_A2353 or CLL_A1453 or CLL_A1513 or CLL_A1841 or CLL_A2573 or CLL_A3389 or MetaCyc_GJ4H_784_MONOMER or MetaCyc_GJ4H_2343_MONOMER

12. Pyruvate:carbon-dioxide ligase (ADP-forming), EC 6.4.1.1
   pyruvate + ATP + bicarbonate ⇌ H(+) + oxaloacetate + ADP + phosphate  (intracellular)
   Genes: CLL_A1699 or MetaCyc_GJ4H_1690_MONOMER

13. (S)-malate:NAD+ oxidoreductase, EC 1.1.1.299, 1.1.1.37, 1.1.1.38
   H(+) + NADH(2-) + oxaloacetate ⇌ NAD(+) + (S)-malate  (intracellular)
   Genes: MetaCyc_GJ4H_2558_MONOMER

14. (S)-malate hydro-lyase (fumarate-forming), EC 4.2.1.2
   H2O + fumarate(2-) ⇌ (S)-malate  (intracellular)
   Genes: CLL_A0278 or CLL_A0279 or MetaCyc_GJ4H_276_MONOMER or MetaCyc_GJ4H_277_MONOMER

15. ATP:oxaloacetate carboxy-lyase (transphosphorylating;phosphoenolpyruvate-forming), EC 4.1.1.49
   CO(2) + ADP + phosphoenolpyruvate ⇌ ATP + oxaloacetate  (intracellular)

16. acetyl-CoA:oxaloacetate C-acetyltransferase (thioester-hydrolysing), EC 2.3.3.1, 2.3.3.3, 4.1.3.7
   H2O + acetyl-CoA(4-) + oxaloacetate ⇌ H(+) + CoA + citrate  (intracellular)

17. citrate hydro-lyase (cis-aconitate-forming), EC 4.2.1.3, 4.2.1.4
   H2O + cis-aconitate(3-) ⇌ citrate  (intracellular)
   Genes: CLL_A0129 or MetaCyc_GJ4H_128_MONOMER

18. Isocitrate:NADP+ oxidoreductase, EC 1.1.1.42
   H(+) + oxalatosuccinate(3-) + NADPH ⇌ NADP(+) + isocitrate(3-)  (intracellular)
   Genes: CLL_A2649

19. isocitrate hydro-lyase (cis-aconitate-forming), EC 4.2.1.3
   H2O + cis-aconitate(3-) ⇌ isocitrate(3-)  (intracellular)
   Genes: CLL_A0129